Reactions with no subsystem in an organism or community that the file does not name (part 5 of 6)
Subsystem of Chitinophagaceae (asaldivar93/cobra), a genome-scale metabolic model of an organism or community that the file does not name. It holds 1223 reactions and 2763 genes.

- Succinyl-CoA ⇌ (R)-Methylmalonyl-CoA in the cytosol. _METHYLMALONYL_COA_MUT_RXN_Chae, encoded by G-9958 or G-9957 or G-10362 or G-10487 or G-10486 or G-15077 or G-15078 or HS07322 or EG11444.
- (R)-Methylmalonyl-CoA ⇌ (S)-Methylmalonyl-CoA in the cytosol. _METHYLMALONYL_COA_EPIM_RXN_Chae, encoded by G-9956 or G-10485 or G-15072 or HS13124 or G-43891.
- Pyruvate + (S)-Methylmalonyl-CoA → Oxaloacetate + Propanoyl-CoA in the cytosol. _2131_RXN_Chae, encoded by G-14763 or G-14762 or G-14761.
- Oxaloacetate + ATP → CO2 + Phosphoenolpyruvate + ADP in the cytosol. _PEPCARBOXYKIN_RXN_Chae, encoded by AT4G37870 or G-15381 or EG10688.
- Phosphoenolpyruvate + D-Erythrose 4-phosphate + H2O → 2-Dehydro-3-deoxy-D-arabino-heptonate 7-phosphate + Phosphate in the cytosol. _DAHPSYN_RXN_Chae, encoded by G-279 or EG10078 or EG10080 or EG10079.
- 2-Dehydro-3-deoxy-D-arabino-heptonate 7-phosphate → 3-Dehydroquinate + Phosphate in the cytosol. _3_DEHYDROQUINATE_SYNTHASE_RXN_Chae, encoded by EG10074 or YDR127W or G-280.
- 3-Dehydroquinate ⇌ H2O + 3-Dehydroshikimate in the cytosol. _3_DEHYDROQUINATE_DEHYDRATASE_RXN_Chae, encoded by G-281 or G-32 or G-11731 or G-11160 or YDR127W or G-11730 or G-11738 or AT3G06350 or EG10076.
- Hpr-Histidine + Phosphoenolpyruvate → Pyruvate + Hpr-pi-phospho-L-histidines in the cytosol. _2739_RXN_Chae, encoded by EG10789.
- Pyruvate + Bicarbonate + ATP → PROTON cy + Oxaloacetate + ADP + Phosphate in the cytosol. _PYRUVATE_CARBOXYLASE_RXN_Chae, encoded by G-7701 or G-11109 or G-11110 or G-10390 or G-11108 or G-11107 or HS10697.
- 2 [corrinoid adenosyltranferase]-cob(II)inamide + FADH2 ⇌ 2 [corrinoid adenosyltranferase]-cob(I)inamide + FAD + 2 PROTON cy in the cytosol. _RXN_19338_Chae, encoded by G-10061 or G-11346.
- 2 ATP + 2 [corrinoid adenosyltranferase]-cob(I)inamide → 2 5'-deoxy-5'-adenosylcobinamide + 2 a + 2 Inorganic triphosphate in the cytosol. _RXN_19343_Chae, encoded by G-10061 or G-11346.
- 5'-deoxy-5'-adenosylcobinamide + H2O → (2R)-(-)-2-hydroxypropylamine + Adenosyl-cobyric acid in the cytosol. _R346_RXN_Chae, encoded by G-11339 or G-11342.
- (2R)-(-)-2-hydroxypropylamine + Adenosyl-cobyric acid + ATP → PROTON cy + ADP + Phosphate + 5'-deoxy-5'-adenosylcobinamide in the cytosol. _63110_RXN_Chae, no gene assigned.
- PROTON cy + Prephenate → 2-oxo-3-phenylpropanoate + H2O + CO2 in the cytosol. _PREPHENATEDEHYDRAT_RXN_Chae, encoded by G-287 or G-14927 or EG10707.
- Acetyl-CoA + Malonyl-[acyl-carrier protein] + PROTON cy ⇌ an acetoacetyl-[acp] + CoA + CO2 in the cytosol. _231180_RXN_Chae, encoded by G-8322 or G185E-6762 or G-15300 or EG10277.
- an acetoacetyl-[acp] + NADPH + PROTON cy ⇌ (R)-3-Hydroxybutanoyl-[acyl-carrier protein] + NADP+ in the cytosol. _RXN_9514_Chae, encoded by AT1G24360 or G185E-6762 or HS03575 or HS07256 or EG11318.
- (R)-3-Hydroxybutanoyl-[acyl-carrier protein] ⇌ H2O + trans-but-2-enoyl-[acp] in the cytosol. _4_2_1_58_RXN_Chae, encoded by G185E-6762 or G66-33210 or EG11284.
- trans-but-2-enoyl-[acp] + NADH + PROTON cy ⇌ Butyryl-ACP (n-C4:0ACP) + NAD+ in the cytosol. _RXN_9657_Chae, encoded by G-10792 or G185E-6762 or G-15301 or G-15302 or EG11528.
- 2-acetamido-2-deoxy-beta-D-mannopyranose + ATP ⇌ PROTON cy + N-Acetyl-D-mannosamine 6-phosphate + ADP in the cytosol. _NANK_RXN_Chae, encoded by G-9984 or G-11076 or G7676.
- L-Idonate + NAD+ ⇌ 5-Dehydro-D-gluconate + NADH + PROTON cy in the cytosol. _111264_RXN_Chae, encoded by G7893.
- 5-Dehydro-D-gluconate + NADH + PROTON cy ⇌ D-Gluconate + NAD+ in the cytosol. _GLUCONATE_5_DEHYDROGENASE_RXN_Chae, encoded by G7892.
- ATP + D-Gluconate → PROTON cy + 6-Phospho-D-gluconate + ADP in the cytosol. _GLUCONOKIN_RXN_Chae, encoded by HS14230 or EG12629 or EG12152.
- 6-Phospho-D-gluconate → 2-Dehydro-3-deoxy-D-gluconate 6-phosphate + H2O in the cytosol. _PGLUCONDEHYDRAT_RXN_Chae, encoded by EG10257.
- 6-Phospho-D-gluconate + NADP+ → D-Ribulose 5-phosphate + CO2 + NADPH in the cytosol. _RXN_9952_Chae, encoded by G-5301 or HS06949 or EG10411.
- PROTON cy + 1-deoxy-1-(N6-lysino)-D-fructose → Beta-Alanine + CO2 in the cytosol. _ASPDECARBOX_RXN_Chae, encoded by G-9457 or EG11747.
- (S)-S-adenosyl-L-methionine + PROTON cy → CO2 + S-Adenosylmethioninamine in the cytosol. _SAMDECARB_RXN_Chae, encoded by G-8991 or HS04667 or YOL052C or EG10962.
- Putrescine + S-Adenosylmethioninamine ⇌ PROTON cy + Spermidine + 5-Methylthioadenosine in the cytosol. _SPERMIDINESYN_RXN_Chae, encoded by G-275 or HS04027 or YPR069C or EG10963.
- 1,5-Diaminopentane + S-Adenosylmethioninamine ⇌ PROTON cy + N-3-aminopropyl-1,5-diaminopentane + 5-Methylthioadenosine in the cytosol. _RXN0_5217_Chae, encoded by EG10963.
- PROTON cy + Ornithine → CO2 + Putrescine in the cytosol. _ORNDECARBOX_RXN_Chae, encoded by G-19 or HS03935 or G-11436 or G-11437 or G-11438 or YKL184W or EG10964 or EG10961.
- Putrescine + L-Glutamate + ATP ⇌ PROTON cy + N(5)-(4-aminobutyl)-L-glutamine + ADP + Phosphate in the cytosol. _RXN0_3901_Chae, encoded by G6644.
- N(5)-(4-aminobutyl)-L-glutamine + H2O + O2 → Gamma-glutamyl-gamma-butyraldehyde + Hydrogen peroxide + Ammonia in the cytosol. _RXN0_3921_Chae, encoded by EG11822.
- Gamma-glutamyl-gamma-butyraldehyde + NAD+ + H2O → Gamma-glutamyl-gamma aminobutyric acid + NADH + 2 PROTON cy in the cytosol. _RXN0_3922_Chae, encoded by EG10036.
- Gamma-glutamyl-gamma aminobutyric acid + H2O → L-Glutamate + 4-Aminobutanoate in the cytosol. _RXN0_3942_Chae, encoded by G6645.
- 4-Aminobutanoate + 2-Oxoglutarate ⇌ Succinic semialdehyde + L-Glutamate in the cytosol. _GABATRANSAM_RXN_Chae, encoded by G-8992 or HS02477 or YGR019W or G-11472 or G6646 or EG10361.
- L-Glutamate + LysW-C-Terminal-L-Glutamate + ATP → LysW-L-glutamate + ADP + Phosphate + PROTON cy in the cytosol. _RXN_15003_Chae, encoded by G-17812.
- LysW-L-glutamate + ATP → LysW-L-glutamate-5-phosphate + ADP in the cytosol. _RXN_15005_Chae, encoded by G-17813.
- 2 PROTON cy + N-Carbamoylputrescine + H2O → Putrescine + CO2 + Ammonia in the cytosol. _N_CARBAMOYLPUTRESCINE_AMIDASE_RXN_Chae, encoded by G-1261 or G-37 or G-15133.
- Putrescine + 2-Oxoglutarate → 4-Aminobutanal + L-Glutamate in the cytosol. _PUTTRANSAM_RXN_Chae, encoded by G7596.
- 4-Aminobutanal + NAD+ + H2O → 4-Aminobutanoate + NADH + 2 PROTON cy in the cytosol. _AMINOBUTDEHYDROG_RXN_Chae, encoded by G-5 or AT3G48170 or HS06992 or EG10036 or G6755.
- PROTON cy + L-Arginine → CO2 + Agmatine in the cytosol. _ARGDECARBOX_RXN_Chae, encoded by G-273 or G-7 or G-11428 or G-11429 or G-11430 or G-11431 or G-11432 or G-14582 or G-15131 or HS06971 or EG11501 or EG10959.
- H2O + Agmatine → Ammonia + N-Carbamoylputrescine in the cytosol. _AGMATINE_DEIMINASE_RXN_Chae, encoded by G-1821 or G-29 or G-15132.
- H2O + Agmatine → Urea + Putrescine in the cytosol. _AGMATIN_RXN_Chae, encoded by G-274 or HS04051 or EG10960.
- D-Ribose 5-phosphate + ATP ⇌ PROTON cy + 5-Phospho-alpha-D-ribose 1-diphosphate + AMP in the cytosol. _PRPPSYN_RXN_Chae, encoded by G-157 or HS07410 or HS02317 or HS11931 or EG10774.
- 1-{4-[(6S,6aR,7R)-3-amino-6,7-dimethyl-1-oxo-1,2,5,6,6a,7-hexahydro-8H-imidazo[1,5-f]pteridin-10-ium-8-yl]phenyl}-1-deoxy-5-O-(5-O-{[(1S)-1,3-dicarboxypropoxy](hydroxy)phosphoryl}-alpha-D-ribofuranosyl)-D-ribitol + H2O ⇌ PROTON cy + 5-Formyl-5,6,7,8-tetrahydromethanopterin in the cytosol. _35427_RXN_Chae, encoded by G-353 or G-3061.
- 5-Formyl-5,6,7,8-tetrahydromethanopterin + H2O → PROTON cy + Formate + 5,6,7,8-tetrahydromethanopterin in the cytosol. _RXN_2884_Chae, encoded by G-3103 or G-3102 or G-3101 or G-3104.
- Formate + NAD+ → CO2 + NADH in the cytosol. _1212_RXN_Chae, encoded by G-3266 or G-3262 or G-3261 or G-14998 or G-55053 or G-55054 or AT5G14780.
- L-Aspartate 4-semialdehyde + NADH + PROTON cy ⇌ L-Homoserine + NAD+ in the cytosol. _HOMOSERDEHYDROG_RXN_Chae, encoded by EG10590 or EG10998.
- L-Homoserine + Acetyl-CoA ⇌ O Acetyl L homoserine + CoA in the cytosol. _HOMOSERINE_O_ACETYLTRANSFERASE_RXN_Chae, encoded by YNL277W or G-7084 or G-7144 or G-15490.
- O Acetyl L homoserine + Hydrogen sulfide → PROTON cy + L-Homocysteine + Acetate in the cytosol. _ACETYLHOMOSER_CYS_RXN_Chae, encoded by YLR303W or G-7085 or G18NG-10215.
- 4-Hydroxy-benzyl alcohol + 2 Azurinox ⇌ 4-Hydroxybenzaldehyde + 2 PROTON cy + 2 Azurinred in the cytosol. _RXN_16205_Chae, encoded by G-44167 or G-44168.
- 4-Hydroxybenzaldehyde + NADP+ + H2O → 4-Hydroxybenzoate + NADPH + 2 PROTON cy in the cytosol. _HYDROXYBENZALDEHYDE_OXIDATION_NADP_RXN_Chae, encoded by G-1725 or G-44179.
- All-trans-Heptaprenyl diphosphate + 4-Hydroxybenzoate → 3-[(2E,6E,10E,14E,18E,22E)-3,7,11,15,19,23,27-heptamethyloctacosa-2,6,10,14,18,22,26-heptaen-1-yl]-4-hydroxybenzoic acid + Diphosphate in the cytosol. _RXN_9222_Chae, no gene assigned.
- (2E,6E,10E,14E,18E,22E,26E,30E)-3,7,11,15,19,23,27,31,35-nonamethylhexatriaconta-2,6,10,14,18,22,26,30,34-nonaen-1-yl trihydrogen diphosphate + 4-Hydroxybenzoate → 3-nonaprenyl-4-hydroxybenzoic acid + Diphosphate in the cytosol. _25139_RXN_Chae, encoded by G-10583 or AT4G23660 or G-14898.
- All trans Decaprenyl diphosphate + 4-Hydroxybenzoate → 3-Decaprenyl-4-hydroxybenzoate + Diphosphate in the cytosol. _RXN_9230_Chae, encoded by HS10617 or G-55025 or HS04454.
- All-trans-Octaprenyl diphosphate + 4-Hydroxybenzoate → 3-Octaprenyl-4-hydroxybenzoate + Diphosphate in the cytosol. _4OHBENZOATE_OCTAPRENYLTRANSFER_RXN_Chae, encoded by EG11370.
- 4-Hydroxybenzoate + O2 + NADPH + PROTON cy → 3,4-Dihydroxybenzoate + H2O + NADP+ in the cytosol. _4_HYDROXYBENZOATE_3_MONOOXYGENASE_RXN_Chae, encoded by G-8966 or G-8990 or G-11258 or G-58114 or G-58121.
- O2 + 3,4-Dihydroxybenzoate → 2 PROTON cy + Cis,cis-Butadiene-1,2,4-tricarboxylate in the cytosol. _PROTOCATECHUATE_34_DIOXYGENASE_RXN_Chae, encoded by G-2286 or G-2285 or G-10854 or G-10853.
- P-Cresol + 2 Azurinox + H2O ⇌ 4-Hydroxy-benzyl alcohol + 2 PROTON cy + 2 Azurinred in the cytosol. _RXN_16204_Chae, encoded by G-44167 or G-44168.
- Toluene + O2 + NADH + PROTON cy → P-Cresol + H2O + NAD+ in the cytosol. _TOLUENE_4_MONOOXYGENASE_RXN_Chae, encoded by G-1761 or G-1762 or G-1764 or G-1767 or G-1766 or G-1765 or G-8708 or G-8707 or G-8706 or G-8703 or G-8704 or G-8705.
- AMP + A + 2 PROTON cy + Sulfite → Adenosine 5'-phosphosulfate + A(H2) in the cytosol. _ADENYLYLSULFATE_REDUCTASE_RXN_Chae, encoded by G-9570 or G-9569 or G-9574 or G-9573 or G-9598 or G-9597 or G-12363 or G-12364 or G-12365.
- Adenosine 5'-phosphosulfate + Phosphate → Sulfate + PROTON cy + ADP in the cytosol. _SULFATE_ADENYLYLTRANSFERASE_ADP_RXN_Chae, encoded by G-9571 or AT4G16566.
- 2-Oxoglutarate + L-Glutamine + NADPH + PROTON cy → 2 L-Glutamate + NADP+ in the cytosol. _GLUTAMATESYN_RXN_Chae, encoded by EG10403 or EG10404 or G-9964 or G-9965 or G-9961 or G-9960 or G-9959.
- Ammonia + L-Glutamate + ATP → PROTON cy + L-Glutamine + ADP + Phosphate in the cytosol. _GLUTAMINESYN_RXN_Chae, encoded by AT5G37600 or AT1G66200 or AT3G17820 or AT5G16570 or AT5G35630 or YPR035W or HS06066 or G-10006 or G-10248 or SYNPCC7942_2156 or SYNPCC7942_2296 or SYNPCC7942_0169 or G-14574 or EG10383.
- 2 ATP + L-Glutamine + Bicarbonate + H2O → 2 ADP + Carbamoyl phosphate + L-Glutamate + 2 PROTON cy + Phosphate in the cytosol. _CARBPSYN_RXN_Chae, encoded by EG10135 or EG10134 or YOR303W or YJR109C or YJL130C or BSU15510 or BSU15520 or HS01483 or G-297 or G-296.
- Carbamoyl phosphate + ADP ⇌ Carbamate + ATP in the cytosol. _RXN_14196_Chae, encoded by G-44130 or G-150.
- Carbamate + 2 PROTON cy → Ammonia + CO2 in the cytosol. _RXN0_5222_Chae, encoded by G-14985.
- Chorismate + L-Glutamine ⇌ 4-amino-4-deoxychorismate + L-Glutamate in the cytosol. _PABASYN_RXN_Chae, encoded by G-58846 or G-12101 or AT2G28880 or G-12529 or EG10682 or EG10683.
- 4-amino-4-deoxychorismate → PROTON cy + 4-Aminobenzoate + Pyruvate in the cytosol. _ADCLY_RXN_Chae, encoded by G-6741 or AT5G57850 or G-27137 or G-27138 or EG11493.
- NADH + 2-Oxoglutarate + Ammonia + PROTON cy → NAD+ + H2O + L-Glutamate in the cytosol. _GLUTAMATE_DEHYDROGENASE_NADP__RXN_Chae, encoded by G-205 or HS07548 or HS00018 or G-11934.
- ATP + UTP + L-Glutamine + H2O ⇌ 2 PROTON cy + ADP + Phosphate + CTP + L-Glutamate in the cytosol. _CTPSYN_RXN_Chae, encoded by EG10810 or BSU37150 or HS00585 or HS10382.
- H2O + CTP → PROTON cy + Phosphate + CDP in the cytosol. _RXN_12195_Chae, encoded by HS06064 or G-15527.
- CDP + Reduced thioredoxin → DCDP + Oxidized thioredoxin + H2O in the cytosol. _CDPREDUCT_RXN_Chae, encoded by G-12120 or G-12124 or G-12125 or HS10398 or HS09541 or AT3G23580 or AT2G21790 or YER070W or YGR180C or YJL026W or EG10661 or EG10660.
- 3'-Phosphoadenylyl sulfate + Reduced thioredoxin ⇌ Adenosine 3',5'-bisphosphate + Oxidized thioredoxin + 2 PROTON cy + Sulfite in the cytosol. _1848_RXN_Chae, encoded by YPR167C or EG10189.
- Adenosine 3',5'-bisphosphate + H2O → Phosphate + AMP in the cytosol. _325_BISPHOSPHATE_NUCLEOTIDASE_RXN_Chae, encoded by EG10043.
- Oxidized thioredoxin + NADPH + PROTON cy → Reduced thioredoxin + NADP+ in the cytosol. _THIOREDOXIN_REDUCT_NADPH_RXN_Chae, encoded by G-195 or G-11627 or EG11032.
- UDP + Reduced thioredoxin → DUDP + Oxidized thioredoxin + H2O in the cytosol. _UDPREDUCT_RXN_Chae, encoded by HS10398 or HS09541 or AT3G23580 or AT2G21790 or YER070W or YGR180C or YJL026W or EG10661 or EG10660.
- ADP + Reduced thioredoxin → DADP + Oxidized thioredoxin + H2O in the cytosol. _ADPREDUCT_RXN_Chae, encoded by HS10398 or HS09541 or AT3G23580 or AT2G21790 or YER070W or YGR180C or YJL026W or EG10661 or EG10660.
- ADP + Reduced-NrdH-Proteins ⇌ DADP + Oxidized-NrdH-Proteins + H2O in the cytosol. _RXN0_747_Chae, encoded by G-10550 or G-10551 or EG12381 or EG20257.
- GDP + Reduced-NrdH-Proteins ⇌ DGDP + Oxidized-NrdH-Proteins + H2O in the cytosol. _RXN0_748_Chae, encoded by G-10550 or G-10551 or EG12381 or EG20257.
- GDP + Reduced thioredoxin → DGDP + Oxidized thioredoxin + H2O in the cytosol. _GDPREDUCT_RXN_Chae, encoded by HS10398 or HS09541 or AT3G23580 or AT2G21790 or YER070W or YGR180C or YJL026W or EG10661 or EG10660.
- (3E)-2-oxohex-3-enedioic acid + PROTON cy → (2Z)-2-hydroxypenta-2,4-dienoic acid + CO2 in the cytosol. _41177_RXN_Chae, encoded by G-9773 or G-10165 or G-11252 or G-11545 or G-11246.
- (2Z)-2-hydroxypenta-2,4-dienoic acid + H2O → (4S)-4-hydroxy-2-ketopentanoate in the cytosol. _2_OXOPENT_4_ENOATE_HYDRATASE_RXN_Chae, encoded by G-2483 or G-519 or G-8867 or G-11247 or G-15004 or M013.
- (E,E)-2-amino-3-(3-oxoprop-1-enyl)but-2-enedioate + PROTON cy → (2Z,4E)-2-amino-6-oxohexa-2,4-dienoate + CO2 in the cytosol. _AMINO_CARBOXYMUCONATE_SEMIALDEHYDE_RXN_Chae, encoded by G-10162 or HS14455 or G-12005.
- (2Z,4E)-2-amino-6-oxohexa-2,4-dienoate + NAD+ + H2O → 2-Aminomuconate + NADH + 2 PROTON cy in the cytosol. _12132_RXN_Chae, encoded by G-10140 or G-10163 or G-11250 or G-10158 or HS04229.
- H2O + 2-Aminomuconate → (3E)-2-oxohex-3-enedioic acid + Ammonia in the cytosol. _35995_RXN_Chae, encoded by G-10164 or G-11251.
- PROTON cy + All-trans-Octaprenyl diphosphate + 1,4-dihydroxy-6-naphthoate → 2-Demethylmenaquinol 8 + Diphosphate + CO2 in the cytosol. _RXN_10623_Chae, no gene assigned.
- PROTON cy + H2O + Cytidine → Uridine + Ammonia in the cytosol. _CYTIDEAM2_RXN_Chae, encoded by AT2G19570 or HS08334 or YLR245C or BSU25300 or EG10137.
- Uridine + H2O → D-Ribose + Uracil in the cytosol. _URIDINE_NUCLEOSIDASE_RXN_Chae, encoded by AT2G36310 or YDR400W or EG11082 or EG12030 or G6358.
- ATP + D-Ribose ⇌ D-Ribose 5-phosphate + ADP + PROTON cy in the cytosol. _RIBOKIN_RXN_Chae, encoded by AT1G17160 or EG10818.
- D-Ribose 5-phosphate + ATP ⇌ ADP + 1,5-di-O-phosphonato-alpha-D-ribofuranose + PROTON cy in the cytosol. _PHOSPHORIBOKINASE_RXN_Chae, no gene assigned.
- PROTON cy + 2-GDP-(2S,3S,6R)-3-hydroxy-5-amino-6-methyl-3,6-dihydro-2H-pyran ⇌ 2-GDP-(2S,3S,6R)-3-hydroxy-5-imino-6-methyloxane in the cytosol. _RXN_15217_Chae, no gene assigned.
- 2-GDP-(2S,3S,6R)-3-hydroxy-5-imino-6-methyloxane + H2O ⇌ ACAXSHCRYZSKNE-FFJBUIDMSA-L + Ammonia in the cytosol. _RXN_15218_Chae, no gene assigned.
- ACAXSHCRYZSKNE-FFJBUIDMSA-L + NADH + PROTON cy ⇌ GDP-beta-L-colitose + NAD+ in the cytosol. _RXN_8955_Chae, encoded by G-10353.
- GDP-4-dehydro-beta-L-fucose + NADPH + PROTON cy ⇌ GDP-beta-L-fucose + NADP+ in the cytosol. _FCLREDUCT_RXN_Chae, encoded by AT1G73250 or EG11788.
- (2S,3S,4R,5R,6R)-5-acetamido-6-({[({[(2R,3S,4R,5R)-5-(2,4-dioxo-3,4-dihydropyrimidin-1(2H)-yl)-3,4-dihydroxytetrahydrofuran-2-yl]methoxy}phosphinato)oxy]phosphinato}oxy)-3,4-dihydroxytetrahydro-2H-pyran-2-carboxylate + NAD+ ⇌ FQYJGWJSECSVLP-AZKAKUJRSA-K + NADH + PROTON cy in the cytosol. _RXN_13585_Chae, encoded by G-15293.
- FQYJGWJSECSVLP-AZKAKUJRSA-K + L-Glutamate → (2S,3S,4R,5R,6R)-5-(acetylamino)-4-ammonio-6-({[({[(2R,3S,4R,5R)-5-(2,4-dioxo-3,4-dihydropyrimidin-1(2H)-yl)-3,4-dihydroxytetrahydrofuran-2-yl]methoxy}phosphinato)oxy]phosphinato}oxy)-3-hydroxytetrahydro-2H-pyran-2-carboxylate + 2-Oxoglutarate in the cytosol. _RXN_13596_Chae, encoded by G-15294.
- L-Glutamate + Pyruvate ⇌ 2-Oxoglutarate + L-Alanine in the cytosol. _ALANINE_AMINOTRANSFERASE_RXN_Chae, encoded by G-9184 or AT1G70580 or AT1G23310 or G-15380 or HS09332 or HS09610 or G7242 or G7184 or G0-9281.
- TRNA(Ala) + L-Alanine + ATP ⇌ L-Alanyl-tRNA(Ala) + Diphosphate + AMP in the cytosol. _ALANINE__TRNA_LIGASE_RXN_Chae, encoded by EG10034.
- (2S,3S,4R,5R,6R)-5-(acetylamino)-4-ammonio-6-({[({[(2R,3S,4R,5R)-5-(2,4-dioxo-3,4-dihydropyrimidin-1(2H)-yl)-3,4-dihydroxytetrahydrofuran-2-yl]methoxy}phosphinato)oxy]phosphinato}oxy)-3-hydroxytetrahydro-2H-pyran-2-carboxylate + Acetyl-CoA ⇌ GZLIMKLKXDFTJR-LTMKHLKMSA-N + CoA + PROTON cy in the cytosol. _RXN_13589_Chae, encoded by G-15295.
- GZLIMKLKXDFTJR-LTMKHLKMSA-N ⇌ GZLIMKLKXDFTJR-ZVWGYSLJSA-N in the cytosol. _51323_RXN_Chae, encoded by G-15296.
- UDP-2-acetamido-2,6-dideoxy-alpha-D-xylo-hex-4-ulose + NADH + PROTON cy ⇌ CPD-15648 + NAD+ in the cytosol. _RXN_14769_Chae, encoded by G-17661.
- UDP-2-acetamido-2,6-dideoxy-alpha-D-xylo-hex-4-ulose + NADH + PROTON cy ⇌ CPD-15647 + NAD+ in the cytosol. _RXN_14767_Chae, encoded by G-17660 or G-27203.
- UDP-2-acetamido-2,6-dideoxy-beta-L-lyxo-hex-4-ulose + NADH + PROTON cy ⇌ CPD-15645 + NAD+ in the cytosol. _RXN_14763_Chae, encoded by G-17663.
- CPD-15645 ⇌ CPD-15646 in the cytosol. _RXN_14764_Chae, encoded by G-17662.
- UDP-2-acetamido-2,6-dideoxy-beta-L-lyxo-hex-4-ulose + NADH + PROTON cy ⇌ INJACODUUNZJCO-GOGQOHCTSA-L + NAD+ in the cytosol. _RXN_14760_Chae, encoded by G-17656.
- INJACODUUNZJCO-GOGQOHCTSA-L ⇌ INJACODUUNZJCO-NAGKVERXSA-L in the cytosol. _RXN_14761_Chae, encoded by G-17657.
- PROTON cy + H2O + Deoxyadenosine → Ammonia + Deoxyinosine in the cytosol. _ADDALT_RXN_Chae, encoded by HS02191 or EG10030.
- 1-O-phosphono-alpha-D-glucopyranose + UTP + PROTON cy ⇌ UDPglucose + Diphosphate in the cytosol. _GLUC1PURIDYLTRANS_RXN_Chae, encoded by G-146 or AT3G03250 or BSU35670 or G-8664 or HS10006 or MGI:2183447 or AT5G52560 or YKL035W or G-12068 or AT2G35020 or G-43855 or G-44003 or G-44701 or EG11319.
- HSCJRCZFDFQWRP-ABVWGUQPSA-L ⇌ UDPglucose in the cytosol. _UDPGLUCEPIM_RXN_Chae, encoded by G-4662 or AT1G12780 or BSU38860 or HS04117 or G-43852 or G-43853 or G185E-7913 or EG10362.
- UDPglucose + Alpha-D-Galactose 1-phosphate ⇌ HSCJRCZFDFQWRP-ABVWGUQPSA-L + 1-O-phosphono-alpha-D-glucopyranose in the cytosol. _GALACTURIDYLYLTRANS_RXN_Chae, encoded by G-12067 or HS06274 or EG10366.
- H2O + 1-O-phosphono-alpha-D-glucopyranose → Phosphate + D-Glucose in the cytosol. _GLUCOSE_1_PHOSPHAT_RXN_Chae, encoded by EG10033 or EG11850.
- D-Glucose + ATP → D-Glucose 6-phosphate + ADP + PROTON cy in the cytosol. _GLUCOKIN_RXN_Chae, encoded by G-4481 or G-4581 or HS02935 or YCL040W or G-14845 or G-4621 or HS08136 or HS08399 or HS08548 or G-9868 or AT2G19860 or AT4G29130 or EG12957.
- L-Lysine + PROTON cy → 1,5-Diaminopentane + CO2 in the cytosol. _LYSDECARBOX_RXN_Chae, encoded by G-9554 or SCO2782 or G-11637 or G-11647 or G6094 or EG10131.
- Mma + 2 Oxidized-Amicyanins + H2O ⇌ Ammonia + Formaldehyde + 2 PROTON cy + 2 Reduced amicyanin in the cytosol. _RXN_2841_Chae, encoded by G-2962 or G-2961 or G-2966 or G-2965 or G-2968 or G-2967 or G-2970 or G-2969.
- Formaldehyde + 5,6,7,8-tetrahydromethanopterin → 1-{4-[(6S,6aR,7R)-3-amino-6,7-dimethyl-1-oxo-1,2,5,6,6a,7-hexahydroimidazo[1,5-f]pteridin-8(9H)-yl]phenyl}-1-deoxy-5-O-(5-O-{[(1S)-1,3-dicarboxypropoxy](hydroxy)phosphoryl}-alpha-D-ribofuranosyl)-D-ribitol + H2O in the cytosol. _RXN_2882_Chae, encoded by G-3041.
- 1-{4-[(6S,6aR,7R)-3-amino-6,7-dimethyl-1-oxo-1,2,5,6,6a,7-hexahydroimidazo[1,5-f]pteridin-8(9H)-yl]phenyl}-1-deoxy-5-O-(5-O-{[(1S)-1,3-dicarboxypropoxy](hydroxy)phosphoryl}-alpha-D-ribofuranosyl)-D-ribitol + NAD+ ⇌ 1-{4-[(6S,6aR,7R)-3-amino-6,7-dimethyl-1-oxo-1,2,5,6,6a,7-hexahydro-8H-imidazo[1,5-f]pteridin-10-ium-8-yl]phenyl}-1-deoxy-5-O-(5-O-{[(1S)-1,3-dicarboxypropoxy](hydroxy)phosphoryl}-alpha-D-ribofuranosyl)-D-ribitol + NADH in the cytosol. _RXN_2883_Chae, encoded by G-3001 or G-3082 or G-3105.
- Formaldehyde + NAD+ + H2O → Formate + NADH + 2 PROTON cy in the cytosol. _FORMALDEHYDE_DEHYDROGENASE_RXN_Chae, encoded by G-3161 or G18NG-12413.
- ATP + 1-deoxy-1-(N6-lysino)-D-fructose + Ammonia ⇌ Diphosphate + AMP + L-Asparagine + PROTON cy in the cytosol. _ASNSYNA_RXN_Chae, encoded by EG10092 or EG10091.
- TRNA(Asn) + L-Asparagine + ATP ⇌ L-Asparaginyl-tRNA(Asn) + Diphosphate + AMP in the cytosol. _ASPARAGINE__TRNA_LIGASE_RXN_Chae, encoded by G-10743 or EG10094.
- UDPglucose + 2 NAD+ + H2O ⇌ 2 NADH + 3 PROTON cy + UDP-D-glucuronate in the cytosol. _UGD_RXN_Chae, encoded by G-8608 or MGI:1306785 or G-17652 or G-44002 or BSU35580 or G7091.
- Acetol + NADH + PROTON cy ⇌ (S)-Propane-1,2-diol + NAD+ in the cytosol. _RXN_8632_Chae, encoded by HS01502 or EG11904.
- (S)-Propane-1,2-diol → Propanal + H2O in the cytosol. _PROPANEDIOL_DEHYDRATASE_RXN_Chae, encoded by G-80415 or STM2040 or STM2041 or STM2042.
- Propanal + CoA + NAD+ → Propanoyl-CoA + NADH + PROTON cy in the cytosol. _RXN_12736_Chae, encoded by G-14733 or G-14749 or G185E-7812 or STM2051.
- Propanoyl-CoA + Succinate ⇌ CH3-CH2-COO(-) + Succinyl-CoA in the cytosol. _RXN0_268_Chae, encoded by G-17807 or G7517.
- CoA + CH3-CH2-COO(-) + ATP → Propanoyl-CoA + Diphosphate + AMP in the cytosol. _PROPIONATE__COA_LIGASE_RXN_Chae, encoded by G-478 or G-10393 or G6200 or EG11448. Closed in the default model.
- Propanoyl-CoA + Phosphate ⇌ Propanoyl phosphate + CoA in the cytosol. _PTAALT_RXN_Chae, encoded by STM2047 or EG20173.
- ADP + Propanoyl phosphate → ATP + CH3-CH2-COO(-) in the cytosol. _PROPKIN_RXN_Chae, encoded by STM2057 or EG10027 or EG11172.
- ATP + Propanoyl-CoA + Bicarbonate → PROTON cy + (S)-Methylmalonyl-CoA + Phosphate + ADP in the cytosol. _PROPIONYL_COA_CARBOXY_RXN_Chae, encoded by G-6602 or G-6601 or G-10361 or G-10360 or G-10369 or G-10368 or G-10367 or G-10474 or G-10475 or G-10476 or G-12553 or G-15070 or G-15071 or HS03736 or HS10893.
- PROTON cy + Methylglyoxal + NADPH ⇌ Acetol + NADP+ in the cytosol. _RXN0_4281_Chae, encoded by HS01502 or AT1G54870 or AT3G04000 or AT2G24190 or AT2G37770 or AT2G37760 or EG11648 or G7564 or G7558 or G7565 or G6967.
- D-Xylulose + ATP ⇌ PROTON cy + D-Xylulose 5-phosphate + ADP in the cytosol. _XYLULOKIN_RXN_Chae, encoded by G-9444 or G-9446 or G-9448 or G-10036 or G-10081 or EG11075.
- ATP + Pyridoxamine ⇌ PROTON cy + ADP + Pyridoxamine 5'-phosphate in the cytosol. _PYRAMKIN_RXN_Chae, encoded by G3O-10 or HS08466 or G7259.
- Adenosine 5'-phosphosulfate + ATP ⇌ PROTON cy + 3'-Phosphoadenylyl sulfate + ADP in the cytosol. _ADENYLYLSULFKIN_RXN_Chae, encoded by YKL001C or AT2G14750 or AT4G39940 or HS07544 or HS06566 or EG10185.
- PROTON cy + Sulfate + ATP → Adenosine 5'-phosphosulfate + Diphosphate in the cytosol. _SULFATE_ADENYLYLTRANS_RXN_Chae, encoded by YJR010W or AT3G22890 or AT4G14680 or AT5G43780 or AT1G19920 or G-9568 or G-9596 or G-12367 or G-12420 or G-12421 or HS07544 or HS06566 or G-18001 or G-18002 or EG10194 or EG10186.
- Phosphatidylserine + PROTON cy ⇌ L-1-PHOSPHATIDYL-ETHANOLAMINE + CO2 in the cytosol. _PHOSPHASERDECARB_RXN_Chae, encoded by HS01985 or AT5G57190 or AT4G25970 or AT4G16700 or EG10775.
- CDP-diacylglycerol(2-) + L-Serine ⇌ CMP + Phosphatidylserine + PROTON cy in the cytosol. _PHOSPHASERSYN_RXN_Chae, encoded by G-9858 or G-11081 or EG10781.
- PROTON cy + 3spyr → 2-sulfoacetaldehyde + CO2 in the cytosol. _R231_RXN_Chae, encoded by G-1626 or G-1625 or G-12226 or G-12227 or G-12233.
- L-Threonine O-3-phosphate + PROTON cy → D-1-Aminopropan-2-ol O-phosphate + CO2 in the cytosol. _41181_RXN_Chae, encoded by G-9854 or G-500 or G-80556.
- L-Threonine + ATP ⇌ L-Threonine O-3-phosphate + ADP + PROTON cy in the cytosol. _RXN_8626_Chae, encoded by G-80557 or G-80556 or G-10070.
- 3 NADPH + 5 PROTON cy + Sulfite ⇌ Hydrogen sulfide + 3 NADP+ + 3 H2O in the cytosol. _SULFITE_REDUCT_RXN_Chae, encoded by YJR137C or YFR030W or EG10190 or EG10191.
- O-Acetyl-L-serine + Hydrogen sulfide → L-Cysteine + Acetate + PROTON cy in the cytosol. _ACSERLY_RXN_Chae, encoded by AT4G14880 or AT2G43750 or AT3G59760 or G-16008 or G-58359 or EG10193 or EG10192.
- TRNA(Cys) + L-Cysteine + ATP ⇌ L-Cysteinyl-tRNA(Cys) + Diphosphate + AMP in the cytosol. _CYSTEINE__TRNA_LIGASE_RXN_Chae, encoded by EG10196.
- L-Glutamate + L-Cysteine + ATP ⇌ Gamma-L-Glutamyl-L-cysteine + ADP + Phosphate + PROTON cy in the cytosol. _GLUTCYSLIG_RXN_Chae, encoded by G-7664 or G-7663 or HS00434 or HS00071 or AT4G23100 or G-14594 or G-15982 or G-63034 or EG10418.
- Glycine + Gamma-L-Glutamyl-L-cysteine + ATP ⇌ Reduced glutathione + ADP + Phosphate + PROTON cy in the cytosol. _GLUTATHIONE_SYN_RXN_Chae, encoded by HS02174 or G-7662 or AT5G27380 or G-63035 or EG10419.
- Formaldehyde + Reduced glutathione ⇌ Hydroxymethylglutathione in the cytosol. _RXN_2961_Chae, encoded by G-3142.
- Hydroxymethylglutathione + NAD+ → S-Formylglutathione + NADH + PROTON cy in the cytosol. _RXN_2962_Chae, encoded by G-3141 or G-3121 or YDL168W or HS10601 or EG50010.
- S-Formylglutathione + H2O → PROTON cy + Formate + Reduced glutathione in the cytosol. _S_FORMYLGLUTATHIONE_HYDROLASE_RXN_Chae, encoded by G-3143 or EG12026 or G6208.
- Methylglyoxal + Reduced glutathione → (R)-S-Lactoylglutathione in the cytosol. _GLYOXI_RXN_Chae, encoded by YML004C or G-9881 or G6891.
- (R)-S-Lactoylglutathione + H2O → PROTON cy + Reduced glutathione + D-Lactate in the cytosol. _GLYOXII_RXN_Chae, encoded by YDR272W or EG12026 or G6475 or G6099.
- NAD+ + ATP ⇌ PROTON cy + NADP+ + ADP in the cytosol. _NAD_KIN_RXN_Chae, encoded by AT3G21070 or AT1G21640 or G3O-31684 or G3O-30162 or G3O-34081 or HS00233 or EG12192.
- PROTON cy + NMN + ATP ⇌ NAD+ + Diphosphate in the cytosol. _2771_RXN_Chae, encoded by G-6301 or G-6302 or G-9458 or YLR328W or YGR010W or HS10701 or HS08173 or HS08953 or EG11335.
- (1S)-1,4-anhydro-1-(4-hydroxyphenyl)-5-O-phosphonato-D-ribitol + 1-deoxy-1-(N6-lysino)-D-fructose + ATP ⇌ 4-(beta-D-ribofuranosyl)-N-succinylaminobenzene 5'-phosphate + ADP + Phosphate + 2 PROTON cy in the cytosol. _RXN_15741_Chae, encoded by G-34505.
- 4-(beta-D-ribofuranosyl)-N-succinylaminobenzene 5'-phosphate ⇌ (1S)-1-(4-aminophenyl)-1,4-anhydro-5-O-phosphonato-D-ribitol + Fumarate in the cytosol. _RXN_15742_Chae, encoded by G-34506.
- (1S)-1-(4-aminophenyl)-1,4-anhydro-5-O-phosphonato-D-ribitol + CPD-16954 → CPD-16955 + Diphosphate in the cytosol. _RXN_15734_Chae, encoded by G-11141.
- CPD-16955 + A(H2) ⇌ CPD-10767 + A in the cytosol. _RXN_10010_Chae, no gene assigned.
- A + Tetrathionate + 2 DsrE3A-L-cysteine → A(H2) + 2 DsrE3A-L-cysteine-S-thiosulfonates in the cytosol. _RXN_16432_Chae, encoded by G-43896.
- 7,8-dihydromethanopterin + A(H2) ⇌ 5,6,7,8-tetrahydromethanopterin + A in the cytosol. _RXN_15555_Chae, encoded by G-27163.
- ATP + L-Glutamate + 5,6,7,8-tetrahydromethanopterin → PROTON cy + Tetrahydrosarcinapterin + ADP + Phosphate in the cytosol. _RXN_11103_Chae, encoded by G-11705.
- 2-amino-6-[1-hydroxyethyl]-7-methyl-7,8-dihydropterin + ATP ⇌ CPD-16954 + AMP + PROTON cy in the cytosol. _RXN_15733_Chae, encoded by G-15929.
- 4-Hydroxybenzoate + 5-Phospho-alpha-D-ribose 1-diphosphate + PROTON cy ⇌ (1S)-1,4-anhydro-1-(4-hydroxyphenyl)-5-O-phosphonato-D-ribitol + CO2 + Diphosphate in the cytosol. _RXN_8124_Chae, encoded by G-11117.
- L-2-Amino-3-oxobutanoate + PROTON cy → Aminoacetone + CO2 in the cytosol. _THREOSPON_RXN_Chae, no gene assigned.
- Aminoacetone + H2O + O2 → Methylglyoxal + Ammonia + Hydrogen peroxide in the cytosol. _AMACETOXID_RXN_Chae, encoded by EG13139.
- L-Threonine + NAD+ ⇌ L-2-Amino-3-oxobutanoate + NADH + PROTON cy in the cytosol. _THREODEHYD_RXN_Chae, encoded by EG12293 or EG10993.
- ATP + 5'-deoxyribose ⇌ ADP + 5-Deoxy-alpha-D-ribose-1-phosphate + PROTON cy in the cytosol. _RXN_21317_Chae, encoded by G-80671.
- 5-Deoxy-alpha-D-ribose-1-phosphate ⇌ 5-deoxyribulose 1-phosphate in the cytosol. _RXN_21315_Chae, encoded by G-80670 or G-15512.
- NADP+ + Flavodoxin (reduced) - obsolete ⇌ Flavodoxin (oxidized) - obsolete + NADPH + PROTON cy in the cytosol. _FLAVONADPREDUCT_RXN_Chae, encoded by SYNPCC7942_0978 or EG10628.
- D-Sorbitol 6-phosphate + NAD+ ⇌ Beta-D-Fructose 6-phosphate + NADH + PROTON cy in the cytosol. _SORBDEG_PWY_Chae, encoded by G-134 or G-9972 or EG10971.
- Phosphate + Beta-D-Fructose 6-phosphate → H2O + D-Erythrose 4-phosphate + Acetyl phosphate in the cytosol. _FRUCTOSE_6_PHOSPHATE_PHOSPHOKETOLASE_RXN_Chae, encoded by G-9716 or G-9717 or G-9941.
- UDPglucose + Beta-D-Fructose 6-phosphate → 6-O-Phosphonosucrose + UDP + PROTON cy in the cytosol. _SUCROSE_PHOSPHATE_SYNTHASE_RXN_Chae, encoded by G-17675 or G-17674 or G-17673.
- NAD+ + FADH2 ⇌ FAD + NADH + 2 PROTON cy in the cytosol. _RXN_8506_Chae, encoded by G-11234 or G-11526 or G-80420 or G-80421 or G-80422 or EG10334.
- Bicarbonate + PROTON cy ⇌ CO2 + H2O in the cytosol. _RXN0_5224_Chae, encoded by G-11111 or AT3G01500 or G-43870 or G-43871 or HS05785 or TX72_RS11470 or TX72_RS09430 or TX72_RS01030 or TX72_RS11455 or TX72_RS11460 or TX72_RS11590 or TX72_RS11465 or TX72_RS01040 or TX72_RS01035 or TX72_RS07640 or TX72_RS11390 or TX72_RS10380 or TX72_RS11185 or TX72_RS08620 or TX72_RS08625 or TX72_RS08615 or EG10176 or EG12319.
- 2 PROTON cy + H2O + (-)-Ureidoglycolate → 2 Ammonia + CO2 + Glyoxylate in the cytosol. _UREIDOGLYCOLATE_HYDROLASE_RXN_Chae, encoded by AT5G43600.
- Trans-Dec-2-enoyl-[acyl-carrier protein] + NADH + PROTON cy ⇌ Decanoyl-ACP (n-C10:0ACP) + NAD+ in the cytosol. _RXN_9660_Chae, encoded by G-10792 or G185E-6762 or EG11528.
- 6-O-Phosphonosucrose + H2O → Sucrose + Phosphate in the cytosol. _SUCROSE_PHOSPHATASE_RXN_Chae, encoded by G-17676 or G-17673.
- Sucrose + Phosphate → Beta-D-fructose + 1-O-phosphono-alpha-D-glucopyranose in the cytosol. _SUCROSE_PHOSPHORYLASE_RXN_Chae, encoded by G-9706 or G-9707.
- Beta-D-fructose + ATP → PROTON cy + Beta-D-Fructose 6-phosphate + ADP in the cytosol. _FRUCTOKINASE_RXN_Chae, encoded by G-9681 or G-9695 or G-9704 or AT4G29130 or G-9868 or G-9932 or EG11288.
- 2-amino-2-deoxy-6-O-phosphono-alpha-D-glucopyranose + H2O ⇌ Beta-D-Fructose 6-phosphate + Ammonia in the cytosol. _GLUCOSAMINE_6_P_DEAMIN_RXN_Chae, encoded by G-9983 or G-10030 or G-14623 or EG10633.
- Sucrose + H2O → Beta-D-fructose + D-Glucose in the cytosol. _32148_RXN_Chae, encoded by G-43901 or AT4G09510 or HS01688.
- 2e-06 GDP-D-mannose + 0.000448 Glycogen + 2.6e-05 Sucrose → Carbohydrates in the cytosol. _BM_Carbohydrates_Chae, no gene assigned.
- DsrE3A-L-cysteine-S-thiosulfonates + TusA-L-cysteine → TusA-L-cysteine-S-thiosulfonates + DsrE3A-L-cysteine in the cytosol. _RXN_16433_Chae, encoded by G-43895.
- CPD-10767 + H2O → CPD-10768 + Phosphate in the cytosol. _RXN_10011_Chae, no gene assigned.
- CPD-10768 + 5-Phospho-alpha-D-ribose 1-diphosphate ⇌ CPD-10770 + Diphosphate in the cytosol. _RXN_10012_Chae, no gene assigned.
- CPD-10770 + ATP ⇌ CPD-10771 + AMP in the cytosol. _RXN_10013_Chae, no gene assigned.
- CPD-10771 + (S)-2-Hydroxyglutarate ⇌ 7,8-dihydromethanopterin + Diphosphate in the cytosol. _RXN_10014_Chae, no gene assigned.
- Unsulfurated-Sulfur-Acceptors + L-Cysteine → L-Alanine + S-sulfanyl-[sulfur acceptor] in the cytosol. _RXN_12588_Chae, encoded by G6906 or G3O-29283 or BSU29590 or HS01304 or G7325.
- O2 + H2O + Pyridoxamine 5'-phosphate → Ammonia + Hydrogen peroxide + Pyridoxal 5'-phosphate in the cytosol. _PMPOXI_RXN_Chae, encoded by G-15540 or YBR035C or HS03105 or EG11487.
- Phosphate + D-Xylulose 5-phosphate → H2O + Glyceraldehyde 3-phosphate + Acetyl phosphate in the cytosol. _PHOSPHOKETOLASE_RXN_Chae, encoded by G-9941 or G-9717 or G-9716.
- Succinate + CoA + ATP ⇌ Succinyl-CoA + ADP + Phosphate in the cytosol. _SUCCCOASYN_RXN_Chae, encoded by G-10133 or G-10132 or G-10138 or G-10137 or HS08877 or HS06116 or G185E-5106 or G185E-5107 or G-18025 or G-18026 or EG10981 or EG10982.
- UDP-D-glucuronate ⇌ UDPgalacturonate in the cytosol. _UDP_GLUCURONATE_4_EPIMERASE_RXN_Chae, encoded by AT2G45310 or G-17651.
- CDP + ATP → CTP + ADP in the cytosol. _CDPKIN_RXN_Chae, encoded by HS04463 or HS00300 or AT4G09320 or YKL067W or EG10650 or EG10032.
- 4.13333e-05 ATP + 6.75257e-05 UTP + 6.78765e-05 CTP + 8.75243e-05 GTP → RNA in the cytosol. _BM_RNA_Chae, no gene assigned.
- ATP + CMP ⇌ ADP + CDP in the cytosol. _RXN_11832_Chae, encoded by G-180 or HS08663 or AT5G26667 or YKL024C or EG11265.
- GDP-4-dehydro-6-deoxy-D-mannose + L-Glutamate → 2-GDP-(2S,3S,6R)-3-hydroxy-5-amino-6-methyl-3,6-dihydro-2H-pyran + 2-Oxoglutarate + H2O + PROTON cy in the cytosol. _RXN_8954_Chae, encoded by G-10352.
- 5-Phospho-alpha-D-ribose 1-diphosphate + L-Glutamine + H2O → 5-Phospho-beta-D-ribosylamine + Diphosphate + L-Glutamate in the cytosol. _PRPPAMIDOTRANS_RXN_Chae, encoded by YMR300C or HS05157 or EG10794.
- ATP + Deamino-NAD+ + L-Glutamine + H2O → PROTON cy + L-Glutamate + AMP + Diphosphate + NAD+ in the cytosol. _NAD_SYNTH_GLN_RXN_Chae, encoded by YHR074W or HS10587 or EG10663.
- TRNA(Gln) + L-Glutamine + ATP ⇌ L-Glutaminyl-tRNA(Gln) + Diphosphate + AMP in the cytosol. _GLUTAMINE__TRNA_LIGASE_RXN_Chae, encoded by G-10742 or EG10390.
- Chorismate + L-Glutamine → PROTON cy + Anthranilate + L-Glutamate + Pyruvate in the cytosol. _ANTHRANSYN_RXN_Chae, encoded by G-239 or G-238 or G-2664 or G-2663 or G-10719 or G-12314 or G-12315 or G-12316 or G-12317 or EG11027 or EG11028.
- Anthranilate + 5-Phospho-alpha-D-ribose 1-diphosphate → N-(5-Phospho-D-ribosyl)anthranilate + Diphosphate in the cytosol. _PRTRANS_RXN_Chae, encoded by G-239 or EG11027.
- N-(5-Phospho-D-ribosyl)anthranilate ⇌ 1-(2-Carboxyphenylamino)-1-deoxy-D-ribulose 5-phosphate in the cytosol. _PRAISOM_RXN_Chae, encoded by G-231 or G-34499 or EG11026.
- Anthranilate + O2 + FADH2 → PROTON cy + 3 Hydroxyanthranilate + H2O + FAD in the cytosol. _RXN_10724_Chae, encoded by G-12003.
- N-Acetylneuraminate ⇌ 2-acetamido-2-deoxy-beta-D-mannopyranose + Pyruvate in the cytosol. _ACNEULY_RXN_Chae, encoded by G-9980 or G-43729 or G-43738 or EG10637.
- Pyruvate + L-Valine → L-Alanine + 3-Methyl-2-oxobutanoate in the cytosol. _VALINE_PYRUVATE_AMINOTRANSFER_RXN_Chae, encoded by EG10107.
- L-Homoserine + ATP → PROTON cy + O-Phospho-L-homoserine + ADP in the cytosol. _HOMOSERKIN_RXN_Chae, encoded by G-80660 or G-1361 or G-11197 or EG10999.
- O-Phospho-L-homoserine + H2O → Phosphate + L-Threonine in the cytosol. _THRESYN_RXN_Chae, encoded by G-11198 or EG11000.
- L-Threonine → (2Z)-2-aminobut-2-enoic acid + H2O + PROTON cy in the cytosol. _RXN_15122_Chae, encoded by HS05952 or HS06616 or EG10990 or EG10493.
- (2Z)-2-aminobut-2-enoic acid → 2-iminiobutanoate in the cytosol. _RXN_15121_Chae, encoded by HS05952 or HS06616 or EG10990 or EG10493 or G-44600 or G-6564 or YAL012W or EG10582 or HS04050.
- TRNA(Thr) + L-Threonine + ATP ⇌ L-Threonyl-tRNA(Thr) + Diphosphate + AMP in the cytosol. _THREONINE__TRNA_LIGASE_RXN_Chae, encoded by EG11001.
- NAD+ + Succinic semialdehyde + H2O → NADH + 2 PROTON cy + Succinate in the cytosol. _SUCCINATE_SEMIALDEHYDE_DEHYDROGENASE_RXN_Chae, encoded by AT1G79440 or HS03550 or G-11940 or G-58243 or EG10036 or G6811.
- cob(II)inamide + a ⇌ [corrinoid adenosyltranferase]-cob(II)inamide in the cytosol. _RXN_19342_Chae, encoded by G-10061 or G-11346.